One carbon pool by folate - Synechococcus sp. CBW1002
KEGG pathway synz00670
Organism: Synechococcus sp. CBW1002 (Prokaryotes > Bacteria > Cyanobacteriota > Synechococcus)
The steps and any description are KEGG's general ones. This genome's genes are matched to them by orthology.
Only part of this genome's gene assignments is listed here.
Class: Metabolism > Metabolism of cofactors and vitamins

[Reactions]
- 5,10-Methylenetetrahydrofolate <=> 5,10-Methenyltetrahydrofolate. 5,10-Methylenetetrahydrofolate + NADP+ <=> 5,10-Methenyltetrahydrofolate + NADPH (R01220, EC 1.5.1.5). Catalysed by methylenetetrahydrofolate dehydrogenase (NADP+) / methenyltetrahydrofolate cyclohydrolase: folD (H8F24_11250).
- 5,10-Methenyltetrahydrofolate <=> 10-Formyltetrahydrofolate. 5,10-Methenyltetrahydrofolate + H2O <=> 10-Formyltetrahydrofolate + H+ (R01655, EC 3.5.4.9). Catalysed by methylenetetrahydrofolate dehydrogenase (NADP+) / methenyltetrahydrofolate cyclohydrolase: folD.
- 5-Methyltetrahydrofolate <=> Tetrahydrofolate. 5-Methyltetrahydrofolate + L-Homocysteine <=> Tetrahydrofolate + L-Methionine (R00946, EC 2.1.1.13). Catalysed by 5-methyltetrahydrofolate--homocysteine methyltransferase: metH (H8F24_16230).
- Tetrahydrofolate <=> 5,10-Methylenetetrahydrofolate. [Protein]-S8-aminomethyldihydrolipoyllysine + Tetrahydrofolate <=> Dihydrolipoylprotein + 5,10-Methylenetetrahydrofolate + Ammonia (R04125, EC 2.1.2.10). Catalysed by glycine cleavage system T protein (aminomethyltransferase): gcvT (H8F24_03910).
- 5,10-Methylenetetrahydrofolate <=> Tetrahydrofolate. 5,10-Methylenetetrahydrofolate + dUMP + NADPH + H+ <=> Tetrahydrofolate + dTMP + NADP+ (R06613, EC 2.1.1.148). Catalysed by thymidylate synthase (FAD): thyX (H8F24_07760).
- 5,10-Methenyltetrahydrofolate => Folinic acid. Folinic acid <=> 5,10-Methenyltetrahydrofolate + H2O (R02300, EC 2.1.2.10). Catalysed by glycine cleavage system T protein (aminomethyltransferase): gcvT.
- 10-Formyltetrahydrofolate => Tetrahydrofolate. 10-Formyltetrahydrofolate + H2O <=> Formate + Tetrahydrofolate (R00944, EC 3.5.1.10). Catalysed by formyltetrahydrofolate deformylase: purU (H8F24_05555).
- 10-Formyltetrahydrofolate <=> Tetrahydrofolate. 10-Formyltetrahydrofolate + 1-(5'-Phosphoribosyl)-5-amino-4-imidazolecarboxamide <=> Tetrahydrofolate + 1-(5'-Phosphoribosyl)-5-formamido-4-imidazolecarboxamide (R04560, EC 2.1.2.3). Catalysed by phosphoribosylaminoimidazolecarboxamide formyltransferase / IMP cyclohydrolase: purH (H8F24_07575).

[Other genes on the map]
- gcvP (H8F24_06100): glycine cleavage system P protein (glycine dehydrogenase) [K00281; EC 1.4.4.2]
- lpdA (H8F24_10115): dihydrolipoyl dehydrogenase [K00382; EC 1.8.1.4]
- gcvH (H8F24_06105): glycine cleavage system H protein [K02437]

[Modules complete in this genome]
- Glycine cleavage system (M00621)
